A KEGG organism pathway
Organism: vog
Derived from the reference map by orthology, which does not show that the pathway is active here.
Only part of this genome's gene assignments is listed here.

[Reactions]
- 3-Oxohexanoyl-CoA <=> Butanoyl-CoA + Acetyl-CoA. Acetyl-CoA + Butanoyl-CoA <=> CoA + 3-Oxohexanoyl-CoA (R01177, EC 2.3.1.9). Catalysed by acetyl-CoA C-acetyltransferase: LCH97_01450, LCH97_02225, LCH97_06585.
- Acetoacetyl-CoA <=> Acetyl-CoA. 2 Acetyl-CoA <=> CoA + Acetoacetyl-CoA (R00238, EC 2.3.1.9). Catalysed by acetyl-CoA C-acetyltransferase: LCH97_01450, LCH97_02225, LCH97_06585.
- Primary alcohol <=> Aldehyde. Primary alcohol + NAD+ <=> Aldehyde + NADH + H+ (R00623, EC 1.1.1.1). Catalysed by S-(hydroxymethyl)glutathione dehydrogenase / alcohol dehydrogenase: LCH97_11500; alcohol dehydrogenase: yiaY (LCH97_07525).

Name of this pathway: Fatty acid degradation - vog
KEGG pathway vog00071
Class: Metabolism > Lipid metabolism
